981333.9 (emmamglass/ProbioticsAndWomensHealth): Phenylalanine, tyrosine and tryptophan biosynthesis
Organism: Acinetobacter parvus DSM 16617 = CIP 108168
18 reactions and 20 genes.
The model file names no subsystems; reactions are grouped by the subsystem or pathway that their identifiers have in BiGG, VMH, KEGG or MetaCyc, so a group may be only a fragment of its pathway.
The model names genes by KEGG entries, such as ajn:BVL33_09455. These are probably homologs, not this organism's own genes.

reaction | equation | compartment | EC | gene rule | PMID
Dahpsyn-Rxn.N | Phosphoenolpyruvate + D-Erythrose4-phosphate + H2O → DAHP + Phosphate | cytosol | 2.5.1.54, 4.1.2.15 | ajn:BVL33_09455 or ahl:AHTJS_08325 | -
3-Dehydroquinate-Synthase-Rxn.D | DAHP → 5-Dehydroquinate + Phosphate | cytosol | 4.2.3.4 | ahl:AHTJS_01375 | -
3-DEHYDROQUINATE-DEHYDRATASE-RXN | 5-Dehydroquinate ⇌ 3-Dehydroshikimate + H2O | cytosol | 4.2.1.10 | ahl:AHTJS_07210 | -
Shikimate 5-Dehydrogenase | NADP + Shikimate ⇌ NADPH + H+ + 3-Dehydroshikimate | cytosol | 1.1.1.25, 1.1.1.282 | ajn:BVL33_03220 or ptp:RCA23_c30470 | -
ATP:shikimate 3-phosphotransferase | Shikimate + ATP ⇌ 3-phosphoshikimate + ADP + H+ | cytosol | 2.7.1.71 | ajn:BVL33_02835 or dun:FDZ78_05600 | -
3-Phosphoshikimate 1-Carboxyvinyltransferase | Phosphoenolpyruvate + 3-phosphoshikimate → 5-O--1-Carboxyvinyl-3-phosphoshikimate + Phosphate | cytosol | 2.5.1.19 | mboi:DQF64_04025 | -
Chorismate Synthase | 5-O--1-Carboxyvinyl-3-phosphoshikimate → Phosphate + Chorismate | cytosol | 4.2.3.5 | ads:FPL17_05555 | -
ANS | Chorismate + L-Glutamine → Pyruvate + L-Glutamate + H+ + Anthranilate | cytosol | 4.1.3.27 | ajn:BVL33_12480 or ajn:BVL33_16045 | -
ANPRT | Anthranilate + PRPP → N-5-phosphoribosyl-anthranilate + PPi + H+ | cytosol | 2.4.2.18 | ajn:BVL33_12495 or daa:AKL17_1428 | -
Pra Isomerase | N-5-phosphoribosyl-anthranilate ⇌ 1-(2-carboxyphenylamino)-1-deoxyribulose 5-phosphate | cytosol | 5.3.1.24 | ads:FPL17_17780 | -
1-(2-Carboxyphenylamino)-1-deoxy-D-ribulose-5-phosphate | H+ + 1-(2-carboxyphenylamino)-1-deoxyribulose 5-phosphate → H2O + CO2 + Indoleglycerol phosphate | cytosol | 4.1.1.48 | ahl:AHTJS_10565 | -
(1S,2R)-1-C-(Indol-3-Yl)Glycerol 3-Phosphate D-Glyceraldehyde-3-Phosphate-Lyase | Indoleglycerol phosphate ⇌ indol + Glyceraldehyde3-phosphate | cytosol | 4.1.2.8, 4.2.1.20 | ads:FPL17_17825 or ahl:AHTJS_03080 | -
L-Serine hydro-lyase (adding indoleglycerol-phosphate) | L-Serine + indol → L-Tryptophan + H2O | cytosol | 4.2.1.122, 4.2.1.20 | ads:FPL17_17825 or ahl:AHTJS_03080 | -
Chorismate Pyruvate-Lyase (Amino-Accepting; Anthranilate-Forming) | NH3 + Chorismate → H2O + Pyruvate + H+ + Anthranilate | cytosol | 4.1.3.27 | ajn:BVL33_12480 or ajn:BVL33_16045 | -
Chorismate Mutase | Chorismate → Prephenate | cytosol | 5.4.99.5 | ajn:BVL33_10720 | -
L-arogenate:2-oxoglutarate aminotransferase | Pretyrosine + Oxaloacetate ⇌ Prephenate + L-Aspartate | cytosol | 2.6.1.57, 2.6.1.78 | ahl:AHTJS_16340 | -
Prephenate Dehydratase | H+ + Prephenate → H2O + CO2 + Phenylpyruvate | cytosol | 4.2.1.51, 4.2.1.91 | ajn:BVL33_10720 | -
L-Arogenate hydro-lyase (decarboxylating) | H+ + Pretyrosine → H2O + CO2 + L-Phenylalanine | cytosol | 4.2.1.51, 4.2.1.91 | ajn:BVL33_10720 | -

Genes: ajn:BVL33_12495, daa:AKL17_1428, ajn:BVL33_09455, ahl:AHTJS_08325, ajn:BVL33_02835, dun:FDZ78_05600, ahl:AHTJS_01375, ajn:BVL33_12480, ajn:BVL33_16045, mboi:DQF64_04025, ahl:AHTJS_07210, ads:FPL17_05555, ahl:AHTJS_16340, ads:FPL17_17780, ajn:BVL33_03220, ptp:RCA23_c30470, ajn:BVL33_10720, ads:FPL17_17825, ahl:AHTJS_03080, ahl:AHTJS_10565